One subsystem of SRR22360830_bin.16 (ParkinsonLab/Chicken_microbiome), a genome-scale metabolic model of an organism or community that the file does not name: 3 reactions and 2 genes.

1. acetyl-CoA:phosphate acetyltransferase, EC 2.3.1.8
   Phosphate + Acetyl-CoA ⇌ CoA + Acetylphosphate  (cytosol)
   Genes: k141_115328_3180_2296

2. (S)-Lactate:NAD+ oxidoreductase, EC 1.1.1.27
   NAD + L-Lactate ⇌ H+ + NADH + Pyruvate  (cytosol)
   Genes: k141_81775_5987_5046

3. 3-Mercaptolactate:NAD+ oxidoreductase, EC 1.1.1.27
   NAD + 3-Mercaptolactate ⇌ H+ + NADH + Mercaptopyruvate  (cytosol)
   Genes: k141_81775_5987_5046

Genes: k141_115328_3180_2296, k141_81775_5987_5046

Subsystem: (S)-lactate fermentation to propanoate, acetate and hydrogen